AGORA2 Escherichia coli KTE139: Geraniol degradation
Organism: Escherichia coli KTE139
4 reactions and 11 genes.

1. geranyl-diphosphate diphosphate-lyase [(3R)-linalool-forming]
   Geranyl diphosphate + H2O <-> (3R)-Linalool + Diphosphate  (cytosol)
   Genes: WK3_RS17355 or WP_001295939.1

2. geranial:NAD+ oxidoreductase
   H2O + NAD+ + trans-Citral <-> Geranic acid + 2 H+ + NADH  (cytosol)
   Genes: WK3_RS05735 or WP_001289165.1 or WP_000799949.1

3. 3-hydroxy-5-methylhex-4-enoyl-CoA:NAD+ oxidoreductase
   3-Hydroxy-5-methylhex-4-enoyl-CoA + NAD+ <-> 5-Methyl-3-oxo-4-hexenoyl-CoA + H+ + NADH  (cytosol)
   Genes: WK3_RS03485 or WK3_RS10885

4. 3-hydroxy-3-(4-methylpent-3-en-1-yl)glutaryl-CoA acetate-lyase
   3-Hydroxy-3-(4-methylpent-3-en-1-yl)glutaryl-CoA <-> 7-Methyl-3-oxo-6-octenoyl-CoA + Acetate  (cytosol)
   Genes: WP_000224714.1 or WP_001149834.1 or WK3_RS06765 or WK3_RS15285